Pyruvate metabolism in an organism or community that the file does not name
Subsystem of eciCHO3595_unblocked (LewisLabUCSD/iCHO3K), a genome-scale metabolic model of an organism or community that the file does not name. It holds 25 reactions and 39 genes.
The model file names no subsystems; reactions are grouped by the subsystem or pathway that their identifiers have in BiGG, VMH, KEGG or MetaCyc, so a group may be only a fragment of its pathway.

1. acetyl-CoA synthetase, EC 6.2.1.1
   atp c10h12n5o13p3 + acetate + CoA → amp c10h12n5o7p + diphosphate + acetyl-coa  (cytosol)
   Genes: G_100752902

2. acetyl-CoA synthetase, EC 6.2.1.1
   CoA + atp c10h12n5o13p3 + acetate → acetyl-coa + amp c10h12n5o7p + diphosphate  (mitochondrion)
   Genes: G_100769754

3. dUMP mitochondrial transport
   dump c9h11n2o8p [mitochondrion] → dump c9h11n2o8p [cytosol]

4. acetone monooxygenase
   H+ + o2 + NADPH + Acetone → h2o + NADP+ + acetol cytosol  (cytosol)
   Genes: G_100765891

5. acetol monooxygenase
   H+ + o2 + NADPH + acetol cytosol → 2 h2o + NADP+ + methylglyoxal  (cytosol)
   Genes: G_100765891

6. D-lactaldehyde dehydrogenase
   NADP+ + (r)-lactaldehyde ⇌ H+ + NADPH + methylglyoxal  (cytosol)
   Genes: G_100752744

7. aldose reductase (acetol)
   H+ + NADPH + acetol cytosol → NADP+ + (s)-propane-1,2-diol  (cytosol)
   Genes: G_100751755 or G_100751272 or G_100689106

8. alcohol dehydrogenase (L-lactaldehyde), EC 1.1.1.21, 1.1.1.6, 1.1.1.78
   NAD+ + (s)-lactaldehyde → H+ + NADH + methylglyoxal  (cytosol)
   Genes: G_100767633 or G_100756617 or G_100760081 or G_100767061 or G_100759210 or G_100767929 or G_100764101 or G_100773005

9. hydroxyacylglutathione hydrolase, mitochondrial, EC 3.1.2.6
   h2o + (r)-s-lactoylglutathionate(1-) → H+ + reduced glutathione + (r)-lactate  (mitochondrion)
   Genes: G_100765715

10. Propane-1, 2-Diol:NAD+ 1-Oxidoreductase
   H+ + NADPH + (s)-lactaldehyde → NADP+ + (r)-propane-1,2-diol  (cytosol)
   Genes: G_100751272 or G_100689318

11. alcohol dehydrogenase (D-1,2-propanediol), EC 1.1.1.77
   NAD+ + (r)-propane-1,2-diol → H+ + NADH + (r)-lactaldehyde  (cytosol)
   Genes: G_100767633 or G_100756617 or G_100760081 or G_100767061 or G_100759210 or G_100767929 or G_100764101 or G_100773005

12. alcohol dehydrogenase (D-lactaldehyde)
   NAD+ + (r)-lactaldehyde → H+ + NADH + methylglyoxal  (cytosol)
   Genes: G_100767633 or G_100756617 or G_100760081 or G_100767061 or G_100759210 or G_100767929 or G_100764101 or G_100773005

13. D-Lactaldehyde:NAD+ oxidoreductase (glutathione-formylating)
   NAD+ + reduced glutathione + (r)-lactaldehyde ⇌ H+ + NADH + (r)-s-lactoylglutathionate(1-)  (cytosol)
   Genes: G_100767929

14. lactaldehyde dehydrogenase, EC 1.2.1.23, 1.2.1.3
   h2o + NAD+ + (r)-lactaldehyde → 2 H+ + NADH + (r)-lactate  (cytosol)
   Genes: G_100756470 or G_100768227 or G_100755596 or G_100757658 or G_100757371 or G_100756509 or G_100758951 or G_100763332 or G_100772304

15. (R)-Lactate:Ferricytochrome-C 2-Oxidoreductase
   2 ferricytochrome c [mitochondrion] + (r)-lactate [cytosol] → 2 H+ [cytosol] + pyruvate [cytosol] + 2 ferrocytochrome c [mitochondrion]
   Genes: G_100769710 or G_100755925

16. D-lactate dehydrogenase, EC 1.1.1.28
   NAD+ + (r)-lactate ⇌ H+ + NADH + pyruvate  (cytosol)
   Genes: G_100769710

17. L-Lactate Dehydrogenase, Cytosolic/Mitochondrial
   2 ferricytochrome c [mitochondrion] + (s)-lactate [cytosol] → 2 H+ [cytosol] + pyruvate [cytosol] + 2 ferrocytochrome c [mitochondrion]
   Genes: G_100755925

18. L-lactate dehydrogenase, EC 1.1.1.27
   NAD+ + (s)-lactate ⇌ pyruvate + H+ + NADH  (mitochondrion)
   Genes: G_100689064 and G_100770347 and G_100751672

19. oxaloacetate decarboxylase, EC 1.1.1.38, 1.1.1.40, 4.1.1.3
   H+ + oxaloacetate ⇌ pyruvate + co2  (mitochondrion)
   Genes: G_100766004

20. pyruvate carboxylase, EC 6.4.1.1
   pyruvate + atp c10h12n5o13p3 + bicarbonate → H+ + oxaloacetate + adp c10h12n5o10p2 + phosphate  (mitochondrion)
   Genes: G_100758970

21. malic enzyme (NAD), mitochondrial, EC 1.1.1.38, 1.1.1.39
   NAD+ + (s)-malate(2-) → pyruvate + NADH + co2  (mitochondrion)
   Genes: G_100771311

22. malic enzyme (NADP), mitochondrial, EC 1.1.1.40
   NADP+ + (s)-malate(2-) → pyruvate + co2 + NADPH  (mitochondrion)
   Genes: G_100764482 or G_100771311

23. methyglyoxylate synthase 2 (from g3p)
   glyceraldehyde 3-phosphate → phosphate + methylglyoxal  (cytosol)

24. dihydrolipoamide dehydrogenase, EC 1.8.1, 1.8.1.4
   NAD+ + dihydrolipoamide c8h17nos2 ⇌ H+ + NADH + lipoamide c8h15nos2  (mitochondrion)
   Genes: G_100689437 and (G_100765652 or G_100756550)

25. acetate-CoA ligase (AMP-forming), EC 6.2.1.17
   CoA + atp c10h12n5o13p3 + propionate (n-c3:0) → propanoyl-coa + amp c10h12n5o7p + diphosphate  (mitochondrion)
   Genes: G_100769754 or G_100772576

Genes: G_100752902, G_100769754, G_100766004, G_100765891, G_100767633, G_100756617, G_100760081, G_100767061, G_100759210, G_100767929, G_100764101, G_100773005, G_100751755, G_100751272, G_100689106, G_100765715, G_100689318, G_100769710, G_100755925, G_100752744, G_100756470, G_100768227, G_100755596, G_100757658, G_100757371, G_100756509, G_100758951, G_100763332, G_100772304, G_100689064, G_100770347, G_100751672, G_100771311, G_100764482, G_100758970, G_100689437, G_100765652, G_100756550, G_100772576